Glycerophospholipid metabolism in an organism or community that the file does not name
Subsystem of ZS_bin_23_pep (JianfengLiu1/Biohydrogen_GEMs_iMeta), a genome-scale metabolic model of an organism or community that the file does not name. It holds 15 reactions and 3 genes.
The model file names no subsystems; reactions are grouped by the subsystem or pathway that their identifiers have in BiGG, VMH, KEGG or MetaCyc, so a group may be only a fragment of its pathway.

1. 2-acyl-glycerophospho-ethanolamine acyltransferase (n-C14:0)
   2-Acyl-sn-glycero-3-phosphoethanolamine (n-C14:0) + ATP + Tetradecanoate (n-C14:0) → AMP + Phosphatidylethanolamine (ditetradecanoyl, n-C14:0) + Diphosphate  (cytosol)

2. 2-acyl-glycerophospho-ethanolamine acyltransferase (n-C16:1)
   2-Acyl-sn-glycero-3-phosphoethanolamine (n-C16:1) + ATP + Hexadecenoate (n-C16:1) → AMP + Phosphatidylethanolamine (dihexadec-9enoyl, n-C16:1) + Diphosphate  (cytosol)

3. 2-acyl-glycerophospho-glycerol acyltransferase (n-C12:0)
   2-Acyl-sn-glycero-3-phosphoglycerol (n-C12:0) + ATP + Dodecanoate (n-C12:0) → AMP + Phosphatidylglycerol (didodecanoyl, n-C12:0) + Diphosphate  (cytosol)

4. Diacylglycerol kinase (n-C12:0)
   1,2-Diacyl-sn-glycerol (didodecanoyl, n-C12:0) + ATP → ADP + H+ + 1,2-didodecanoyl-sn-glycerol 3-phosphate  (cytosol)

5. CDP-diacylglycerol synthetase (n-C12:0), EC 2.7.7.41
   CTP + H+ + 1,2-didodecanoyl-sn-glycerol 3-phosphate → CDP-1,2-didodecanoylglycerol + Diphosphate  (cytosol)

6. Phosphatidylglycerol synthase (n-C12:0), EC 2.7.8.5
   CDP-1,2-didodecanoylglycerol + Glycerol 3-phosphate → CMP + H+ + Phosphatidylglycerophosphate (didodecanoyl, n-C12:0)  (cytosol)
   Genes: ZS_bin_23_GM000198

7. Glycerol 3 phosphate dehydrogenase  NAD, EC 1.1.1.8, 1.1.1.94
   Dihydroxyacetone phosphate + H+ + NADH ⇌ Glycerol 3-phosphate + NAD+  (cytosol)
   Genes: ZS_bin_23_GM001393

8. Glycerophosphodiester phosphodiesterase (Glycerophosphoglycerol), EC 3.1.4.46
   Glycerophosphoglycerol + H2O → Glycerol 3-phosphate + Glycerol + H+  (cytosol)
   Genes: ZS_bin_23_GM001328

9. Phosphatidylglycerol phosphate phosphatase (periplasm, n-C14:0), EC 3.1.3.27
   H2O + Phosphatidylglycerophosphate (didodecanoyl, n-C12:0) → Phosphatidylglycerol (didodecanoyl, n-C12:0) + Phosphate  (periplasm)

10. Cardiolipin synthase (periplasmic, n-C12:0)
   2 Phosphatidylglycerol (didodecanoyl, n-C12:0) ⇌ Cardiolipin (tetradodecanoyl, n-C12:0) + Glycerol  (periplasm)

11. Cardiolipin hydrolase (periplasm, n-C12:0)
   Cardiolipin (tetradodecanoyl, n-C12:0) + H2O → H+ + 1,2-didodecanoyl-sn-glycerol 3-phosphate + Phosphatidylglycerol (didodecanoyl, n-C12:0)  (periplasm)

12. Phosphatidate phosphatase (periplasmic, n-C12:0)
   H2O + 1,2-didodecanoyl-sn-glycerol 3-phosphate → 1,2-Diacyl-sn-glycerol (didodecanoyl, n-C12:0) + Phosphate  (periplasm)

13. Phospholipase A1 (phosphatidylglycerol, n-C12:0) (periplasm)
   H2O + Phosphatidylglycerol (didodecanoyl, n-C12:0) → 2-Acyl-sn-glycero-3-phosphoglycerol (n-C12:0) + Dodecanoate (n-C12:0) + H+  (periplasm)

14. Phospholipase A1 (phosphatidylethanolamine, n-C14:0) (periplasm)
   H2O + Phosphatidylethanolamine (ditetradecanoyl, n-C14:0) → 2-Acyl-sn-glycero-3-phosphoethanolamine (n-C14:0) + H+ + Tetradecanoate (n-C14:0)  (periplasm)

15. Phospholipase A1 (phosphatidylethanolamine, n-C16:1) (periplasm)
   H2O + Phosphatidylethanolamine (dihexadec-9enoyl, n-C16:1) → 2-Acyl-sn-glycero-3-phosphoethanolamine (n-C16:1) + H+ + Hexadecenoate (n-C16:1)  (periplasm)

Genes: ZS_bin_23_GM001393, ZS_bin_23_GM001328, ZS_bin_23_GM000198